# Acarbose and validamycin biosynthesis - Bifidobacterium animalis subsp. lactis B420
KEGG pathway blw00525
Organism: Bifidobacterium animalis subsp. lactis B420 (Prokaryotes > Bacteria > Actinomycetota > Bifidobacterium)
Derived from the reference map by orthology, which does not show that the pathway is active here.
Class: Metabolism > Biosynthesis of other secondary metabolites

[Reactions]
  D-Glucose 1-phosphate => dTDP-glucose. dTTP + D-Glucose 1-phosphate <=> Diphosphate + dTDP-glucose (R02328, EC 2.7.7.24). Catalysed by glucose-1-phosphate thymidylyltransferase: W7Y_1379.
  dTDP-glucose => dTDP-4-oxo-6-deoxy-D-glucose. dTDP-glucose <=> dTDP-4-oxo-6-deoxy-D-glucose + H2O (R06513, EC 4.2.1.46). Catalysed by dTDP-glucose 4,6-dehydratase: W7Y_1381.
